Organism: Escherichia coli O113:H21
Category: Metabolite Pathway / Metabolic
Propagated by homology from SMP0001902

## Summary
GTP, produced in the nucleotide de novo biosyntheis pathway, interacts with a water molecule through a GTP cyclohydrolase resulting in a formate, hydrogen ion and a 7,8-dihydroneopterin 3'-triphosphate. The latter compound interacts with a water molecule through a dihydroneopterin triphosphate pyrophosphohydrolase resulting in the release of a pyrophosphate, a hydrogen ion and a 7,8-dihydroneopterin 3'-phosphate. The latter compound interacts with water spontaneously resulting in the release of a phosphate and a 7,8 dihydroneopterin. The latter compound interacts with a dihydroneopterin aldolase resulting in the release of a glycolaldehyde and a 6-hydroxymethyl-7,8-dihydropterin. This compound then is then diphosphorylated by reacting with a ATP driven 6-hydroxymethyl-7,8-dihydropterin pyrophosphokinase resulting in the release of a hydrogen ion, an AMP and 6-hydroxymethyl-7,8-dihydropterin diphosphate. GTP interacts with a cyclic pyranopterin monophosphate synthase resulting in the release of a diphosphate and a cyclic pyranopterin phosphate. The latter compound interacts with a thiocarboxylated small subunit of molybdopterin synthase (a protein) and a water molecule through a molybdopterin synthase resulting in the release of 4 hydrogen ions, 2 small subunits of molybdopterin synthase and a molybdopterin. The molybdopterin interacts with an ATP and a hydrogen ion through a molybdopterin adenylyltransferase resulting in the release of a diphosphate and a molybdopterin adenine dinucleotide. The latter compound is then metabolized by a hydrogen ion and a molybdate through a molybdopterin molybdenumtransferase resulting in the release of an AMP, a water molecule and a molybdopterin cofactor. The molybdopterin cofactor can procede to the guanylyl molybdenum cofactor biosynthesis pathway or it can be metabolized into a cytidylyl molybdenum cofactor by interacting with a CTP and a hydrogen ion through a molybdenym cofactor cytidylyltransferase resulting in the release of a pyrophosphate and a cytidyllyl molybdenum cofactor

## References
PMID 1665332, PMID 8304099, PMID 9278503, PMID 1657895, PMID 1885548, PMID 9097040, PMID 8389741, PMID 16738553, PMID 1325970, PMID 8202364, PMID 8361352, PMID 8905232, PMID 8400364, PMID 1630901, PMID 3045084

Pathway: GTP Degradation and Molybdenum Cofactor Biosynthesis (SMP0468838)